Pathway: Polyketide sugar unit biosynthesis - Vibrio parahaemolyticus RIMD 2210633
KEGG pathway vpa00523
Organism: Vibrio parahaemolyticus RIMD 2210633 (Prokaryotes > Bacteria > other Gammaproteobacteria > Vibrio)
Derived from the reference map by orthology, which does not show that the pathway is active here.
Class: Metabolism > Metabolism of terpenoids and polyketides

[dTDP-L-Rha biosynthesis, Glc-1P => dTDP-L-Rha (module M00793, complete in this genome)]
Step 1: D-Glucose 1-phosphate => dTDP-glucose. dTTP + D-Glucose 1-phosphate <=> Diphosphate + dTDP-glucose (R02328, EC 2.7.7.24). Catalysed by glucose-1-phosphate thymidylyltransferase: VP0223.
Step 2: dTDP-glucose => dTDP-4-oxo-6-deoxy-D-glucose. dTDP-glucose <=> dTDP-4-oxo-6-deoxy-D-glucose + H2O (R06513, EC 4.2.1.46). Catalysed by dTDP-glucose 4,6-dehydratase: dTDP-glucose 4 (VP0222).
Step 3: dTDP-4-oxo-6-deoxy-D-glucose <=> dTDP-4-dehydro-beta-L-rhamnose (R06514, EC 5.1.3.13). Catalysed by dTDP-4-dehydrorhamnose 3,5-epimerase: dTDP-4-dehydrorhamnose 3 (VP0229).
Step 4: dTDP-4-dehydro-beta-L-rhamnose => dTDP-L-rhamnose. dTDP-L-rhamnose + NADP+ <=> dTDP-4-dehydro-beta-L-rhamnose + NADPH + H+ (R02777, EC 1.1.1.133). Catalysed by dTDP-4-dehydrorhamnose reductase: dTDP-4-dehydrorhamnose reductase (VP0224).

[Compounds on the reference map, across all species]
D-Glucose 1-phosphate; dTDP-4-dehydro-beta-L-rhamnose; dTDP-glucose; dTDP-L-rhamnose; dTDP-4-amino-4,6-dideoxy-D-glucose; dTDP-D-fucose; dTDP-4-oxo-6-deoxy-D-glucose; dTDP-3-oxo-6-deoxy-D-glucose; dTDP-3-oxo-4,6-dideoxy-D-glucose; dTDP-3-amino-3,4,6-trideoxy-D-glucose; dTDP-D-desosamine; dTDP-6-deoxy-D-allose; dTDP-3-methyl-4-oxo-2,6-dideoxy-L-allose; dTDP-L-mycarose; Maltol; dTDP-L-megosamine; dTDP-L-olivose; dTDP-L-oleandrose; dTDP-4-oxo-2,6-dideoxy-D-glucose; dTDP-3-amino-3,6-dideoxy-D-glucose; dTDP-4-oxo-6-deoxy-D-allose; dTDP-4-oxo-2,6-dideoxy-L-mannose; dTDP-4-oxo-2,6-dideoxy-D-allose; dTDP-2,6-dideoxy-D-glycero-hex-2-enos-4-ulose; dTDP-2,6-dideoxy-L-glycero-hex-2-enos-4-ulose; dTDP-2,6-dideoxy-L-erythro-hexos-3-ulose; dTDP-D-mycaminose; dTDP-3-oxo-2,6-dideoxy-D-glucose; dTDP-2,6-dideoxy-D-kanosamine; dTDP-D-angolosamine; dTDP-4-oxo-2,3,6-trideoxy-D-glucose; dTDP-4-amino-2,3,4,6-tetradeoxy-D-glucose; dTDP-D-forosamine; dTDP-L-ristosamine

[Modules complete in this genome]
- dTDP-L-Rha biosynthesis, Glc-1P => dTDP-L-Rha (M00793)
